One subsystem of EMBL GEMs Klebsiella pneumoniae subsp pneumoniae HS11286, a genome-scale metabolic model of Klebsiella pneumoniae subsp pneumoniae HS11286: 260 reactions and 20 genes (part 1 of 2).
The model file names no subsystems; reactions are grouped by the subsystem or pathway that their identifiers have in BiGG, VMH, KEGG or MetaCyc, so a group may be only a fragment of its pathway.

1. 23cAMP transport via diffusion (extracellular to periplasm)
   2',3'-Cyclic AMP [extracellular space] ⇌ 2',3'-Cyclic AMP [periplasm]
   Genes: YP_005225317.1 or YP_005226137.1 or YP_005226652.1 or YP_005227753.1 or YP_005228001.1

2. 23cCMP transport via diffusion (extracellular to periplasm)
   2',3'-Cyclic CMP [extracellular space] ⇌ 2',3'-Cyclic CMP [periplasm]
   Genes: YP_005225317.1 or YP_005226137.1 or YP_005226652.1 or YP_005227753.1 or YP_005228001.1

3. 23cGMP transport via diffusion (extracellular to periplasm)
   2',3'-Cyclic GMP [extracellular space] ⇌ 2',3'-Cyclic GMP [periplasm]
   Genes: YP_005225317.1 or YP_005226137.1 or YP_005226652.1 or YP_005227753.1 or YP_005228001.1

4. 23cUMP transport via diffusion (extracellular to periplasm)
   2',3'-Cyclic UMP [extracellular space] ⇌ 2',3'-Cyclic UMP [periplasm]
   Genes: YP_005225317.1 or YP_005226137.1 or YP_005226652.1 or YP_005227753.1 or YP_005228001.1

5. 2,3-diaminopropionate transport via diffusion
   2,3-diaminopropionate [extracellular space] ⇌ 2,3-diaminopropionate [periplasm]
   Genes: YP_005225317.1 or YP_005226137.1 or YP_005226652.1 or YP_005227753.1 or YP_005228001.1

6. Meso-2,6-Diaminoheptanedioate transport via diffusion (extracellular to periplasm)
   Meso-2,6-Diaminoheptanedioate [extracellular space] ⇌ Meso-2,6-Diaminoheptanedioate [periplasm]
   Genes: YP_005225317.1 or YP_005226137.1 or YP_005226652.1 or YP_005227753.1 or YP_005228001.1

7. D Glycerate 2 phosphate transport via diffusion extracellular to periplasm
   D-Glycerate 2-phosphate [extracellular space] ⇌ D-Glycerate 2-phosphate [periplasm]
   Genes: YP_005225906.1 or YP_005228451.1

8. Dihydroxyphenylacetaldehyde transport via diffusion (extracellular to periplasm)
   3,4-Dihydroxyphenylacetaldehyde [extracellular space] ⇌ 3,4-Dihydroxyphenylacetaldehyde [periplasm]
   Genes: YP_005225317.1 or YP_005226137.1 or YP_005226652.1 or YP_005227753.1 or YP_005228001.1

9. 3AMP transport via diffusion (extracellular to periplasm)
   3'-AMP [extracellular space] ⇌ 3'-AMP [periplasm]
   Genes: YP_005225317.1 or YP_005226137.1 or YP_005226652.1 or YP_005227753.1 or YP_005228001.1

10. 3CMP transport via diffusion (extracellular to periplasm)
   3'-cmp [extracellular space] ⇌ 3'-cmp [periplasm]
   Genes: YP_005225317.1 or YP_005226137.1 or YP_005226652.1 or YP_005227753.1 or YP_005228001.1

11. 3GMP transport via diffusion (extracellular to periplasm)
   3'-GMP [extracellular space] ⇌ 3'-GMP [periplasm]
   Genes: YP_005225317.1 or YP_005226137.1 or YP_005226652.1 or YP_005227753.1 or YP_005228001.1

12. 3 hydroxyphenylacetic acid transport via diffusion extracellular to periplasm
   3 Hydroxyphenylacetic acid [extracellular space] ⇌ 3 Hydroxyphenylacetic acid [periplasm]
   Genes: YP_005225906.1 or YP_005227238.1 or YP_005228451.1

13. LalaDgluMdap (tripeptide) transport via diffusion (extracellular to periplasm)
   L-alanine-D-glutamate-meso-2,6-diaminoheptanedioate [extracellular space] ⇌ L-alanine-D-glutamate-meso-2,6-diaminoheptanedioate [periplasm]
   Genes: YP_005225317.1 or YP_005226137.1 or YP_005226652.1 or YP_005227753.1 or YP_005228001.1

14. 3 Phospho D glycerate transport via diffusion extracellular to periplasm
   3-Phospho-D-glycerate [extracellular space] ⇌ 3-Phospho-D-glycerate [periplasm]
   Genes: YP_005225906.1 or YP_005228451.1

15. 3UMP transport via diffusion (extracellular to periplasm)
   3'-UMP [extracellular space] ⇌ 3'-UMP [periplasm]
   Genes: YP_005225317.1 or YP_005226137.1 or YP_005226652.1 or YP_005227753.1 or YP_005228001.1

16. 4-hydroxyphenylacetaldehyde transport via diffusion (extracellular to periplasm)
   4-Hydroxyphenylacetaldehyde [extracellular space] ⇌ 4-Hydroxyphenylacetaldehyde [periplasm]
   Genes: YP_005225317.1 or YP_005226137.1 or YP_005226652.1 or YP_005227753.1 or YP_005228001.1

17. LalaDgluMdapDala (pentapeptide) transport via diffusion (extracellular to periplasm)
   L-alanine-D-glutamate-meso-2,6-diaminoheptanedioate-D-alanine [extracellular space] ⇌ L-alanine-D-glutamate-meso-2,6-diaminoheptanedioate-D-alanine [periplasm]
   Genes: YP_005225317.1 or YP_005226137.1 or YP_005226652.1 or YP_005227753.1 or YP_005228001.1

18. 5-Dehydro-D-gluconate transport via diffusion (extracellular to periplasm)
   5-Dehydro-D-gluconate [extracellular space] ⇌ 5-Dehydro-D-gluconate [periplasm]
   Genes: YP_005225317.1 or YP_005226137.1 or YP_005226652.1 or YP_005227753.1 or YP_005228001.1

19. 4-aminobutyrate transport via diffusion (extracellular to periplasm)
   4-Aminobutanoate [extracellular space] ⇌ 4-Aminobutanoate [periplasm]
   Genes: YP_005225317.1 or YP_005226137.1 or YP_005226652.1 or YP_005227753.1 or YP_005228001.1

20. Acetaldehyde transport via diffusion (extracellular to periplasm)
   Acetaldehyde [extracellular space] ⇌ Acetaldehyde [periplasm]
   Genes: YP_005225317.1 or YP_005226137.1 or YP_005226652.1 or YP_005227753.1 or YP_005228001.1

21. N-acetyl-D-galactosamine 1-phosphate transport via diffusion (extracellular to periplasm)
   N-Acetyl-D-galactosamine 1-phosphate [extracellular space] ⇌ N-Acetyl-D-galactosamine 1-phosphate [periplasm]
   Genes: YP_005225317.1 or YP_005226137.1 or YP_005226652.1 or YP_005227753.1 or YP_005228001.1

22. N-acetyl-D-galactosamine transport via diffusion (extracellular to periplasm)
   N-Acetyl-D-galactosamine [extracellular space] ⇌ N-Acetyl-D-galactosamine [periplasm]
   Genes: YP_005225317.1 or YP_005226137.1 or YP_005226652.1 or YP_005227753.1 or YP_005228001.1

23. N-acetyl-D-glucosamine 1-phosphate transport via diffusion (extracellular to periplasm)
   N-Acetyl-D-glucosamine 1-phosphate [extracellular space] ⇌ N-Acetyl-D-glucosamine 1-phosphate [periplasm]
   Genes: YP_005225317.1 or YP_005226137.1 or YP_005226652.1 or YP_005227753.1 or YP_005228001.1

24. N-Acetyl-D-glucosamine transport via diffusion (extracellular to periplasm)
   N-Acetyl-D-glucosamine [extracellular space] ⇌ N-Acetyl-D-glucosamine [periplasm]
   Genes: YP_005225317.1 or YP_005226137.1 or YP_005226652.1 or YP_005227753.1 or YP_005228001.1

25. N-acetyl-D-mannosamine transport via diffusion (extracellular to periplasm)
   N-Acetyl-D-mannosamine [extracellular space] ⇌ N-Acetyl-D-mannosamine [periplasm]
   Genes: YP_005225317.1 or YP_005226137.1 or YP_005226652.1 or YP_005227753.1 or YP_005228001.1

26. N-acetylmuramate transport via diffusion (extracellular to periplasm)
   N-Acetylmuramate [extracellular space] → N-Acetylmuramate [periplasm]
   Genes: YP_005225317.1 or YP_005226137.1 or YP_005226652.1 or YP_005227753.1 or YP_005228001.1

27. O-Acetyl-L-serine transport via diffusion (extracellular to periplasm)
   O-Acetyl-L-serine [extracellular space] ⇌ O-Acetyl-L-serine [periplasm]
   Genes: YP_005225317.1 or YP_005226137.1 or YP_005226652.1 or YP_005227753.1 or YP_005228001.1

28. Acetate transport via diffusion (extracellular to periplasm)
   Acetate [extracellular space] ⇌ Acetate [periplasm]
   Genes: YP_005225317.1 or YP_005226137.1 or YP_005226652.1 or YP_005227753.1 or YP_005228001.1 or YP_005228296.1 or YP_005229368.1

29. Adenine transport via diffusion (extracellular to periplasm)
   Adenine [extracellular space] ⇌ Adenine [periplasm]
   Genes: YP_005225317.1 or YP_005226137.1 or YP_005226652.1 or YP_005227753.1 or YP_005228001.1

30. Agmatine transport via diffusion (extracellular to periplasm)
   Agmatine [extracellular space] ⇌ Agmatine [periplasm]
   Genes: YP_005225317.1 or YP_005226137.1 or YP_005226652.1 or YP_005227753.1 or YP_005228001.1

31. Alpha-ketoglutarate transport via diffusion (extracellular to periplasm)
   2-Oxoglutarate [extracellular space] ⇌ 2-Oxoglutarate [periplasm]
   Genes: YP_005225317.1 or YP_005226137.1 or YP_005226652.1 or YP_005227753.1 or YP_005228001.1

32. D-alanyl-D-alanine (DalaDala) transport via diffusion (extracellular to periplasm)
   D-Alanyl-D-alanine [extracellular space] ⇌ D-Alanyl-D-alanine [periplasm]
   Genes: YP_005225317.1 or YP_005226137.1 or YP_005226652.1 or YP_005227753.1 or YP_005228001.1

33. L-alanine transport via diffusion (extracellular to periplasm)
   L-Alanine [extracellular space] ⇌ L-Alanine [periplasm]
   Genes: YP_005225317.1 or YP_005226137.1 or YP_005226652.1 or YP_005227753.1 or YP_005228001.1

34. Allantoin transport via diffusion (extracellular to periplasm)
   Allantoin [extracellular space] ⇌ Allantoin [periplasm]

35. AMP transport via diffusion (extracellular to periplasm)
   AMP [extracellular space] ⇌ AMP [periplasm]
   Genes: YP_005225317.1 or YP_005226137.1 or YP_005226652.1 or YP_005227753.1 or YP_005228001.1

36. GlcNAc-anhMurNAc transport via diffusion (extracellular to periplasm)
   N-Acetyl-D-glucosamine(anhydrous)N-Acetylmuramic acid [extracellular space] ⇌ N-Acetyl-D-glucosamine(anhydrous)N-Acetylmuramic acid [periplasm]
   Genes: YP_005225317.1 or YP_005226137.1 or YP_005226652.1 or YP_005227753.1 or YP_005228001.1

37. L-arabinose transport via diffusion (extracellular to periplasm)
   L-Arabinose [extracellular space] ⇌ L-Arabinose [periplasm]
   Genes: YP_005225317.1 or YP_005226137.1 or YP_005226652.1 or YP_005227753.1 or YP_005228001.1

38. Arbutin transport via diffusion (extracellular to periplasm)
   Arbutin [extracellular space] → Arbutin [periplasm]

39. L-arginine transport via diffusion (extracellular to periplasm)
   L-Arginine [extracellular space] ⇌ L-Arginine [periplasm]
   Genes: YP_005225317.1 or YP_005226137.1 or YP_005226652.1 or YP_005227753.1 or YP_005228001.1 or YP_005228725.1

40. L-ascorbate transport via diffusion (extracellular to periplasm)
   L-Ascorbate [extracellular space] ⇌ L-Ascorbate [periplasm]
   Genes: YP_005225317.1 or YP_005226137.1 or YP_005226652.1 or YP_005227753.1 or YP_005228001.1

41. L-asparagine transport via diffusion (extracellular to periplasm)
   L-Asparagine [extracellular space] ⇌ L-Asparagine [periplasm]
   Genes: YP_005225317.1 or YP_005226137.1 or YP_005226652.1 or YP_005227753.1 or YP_005228001.1

42. Arsenite transport via diffusion (extracellular to periplasm)
   Arsenite [extracellular space] ⇌ Arsenite [periplasm]
   Genes: YP_005225317.1 or YP_005226137.1 or YP_005226652.1 or YP_005227753.1 or YP_005228001.1

43. L-aspartate transport via diffusion (extracellular to periplasm)
   L-Aspartate [extracellular space] ⇌ L-Aspartate [periplasm]
   Genes: YP_005225317.1 or YP_005226137.1 or YP_005226652.1 or YP_005227753.1 or YP_005228001.1

44. Beta-alanine transport via diffusion (extracellular to periplasm)
   Beta-Alanine [extracellular space] ⇌ Beta-Alanine [periplasm]
   Genes: YP_005225317.1 or YP_005226137.1 or YP_005226652.1 or YP_005227753.1 or YP_005228001.1

45. Butanesulfonate transport via diffusion (extracellular to periplasm)
   Butanesulfonate [extracellular space] ⇌ Butanesulfonate [periplasm]
   Genes: YP_005225317.1 or YP_005226137.1 or YP_005226652.1 or YP_005227753.1 or YP_005228001.1 or YP_005228296.1 or YP_005229368.1

46. Butyrate transport via diffusion (extracellular to periplasm)
   Butyrate (n-C4:0) [extracellular space] ⇌ Butyrate (n-C4:0) [periplasm]
   Genes: YP_005225317.1 or YP_005226137.1 or YP_005226652.1 or YP_005227753.1 or YP_005228001.1 or YP_005228296.1 or YP_005229368.1

47. Calcium (Ca+2) transport via diffusion (extracellular to periplasm), EC 3.6.3.8
   Calcium [extracellular space] ⇌ Calcium [periplasm]
   Genes: YP_005225317.1 or YP_005226137.1 or YP_005226652.1 or YP_005227753.1 or YP_005228001.1 or YP_005228296.1 or YP_005229368.1

48. Cadmium (Cd+2) transport via diffusion (extracellular to periplasm)
   Cadmium [extracellular space] ⇌ Cadmium [periplasm]
   Genes: YP_005225317.1 or YP_005226137.1 or YP_005226652.1 or YP_005227753.1 or YP_005228001.1 or YP_005228296.1 or YP_005229368.1

49. L-Cysteinylglycine transport via diffusion (extracellular to periplasm)
   Cys-Gly [extracellular space] ⇌ Cys-Gly [periplasm]
   Genes: YP_005225317.1 or YP_005226137.1 or YP_005226652.1 or YP_005227753.1 or YP_005228001.1

50. Choline transport via diffusion (extracellular to periplasm)
   Choline [extracellular space] ⇌ Choline [periplasm]
   Genes: YP_005225317.1 or YP_005226137.1 or YP_005226652.1 or YP_005227753.1 or YP_005228001.1

51. Chitobiose transport via diffusion (extracellular to periplasm)
   N,N'-diacetylchitobiose [extracellular space] ⇌ N,N'-diacetylchitobiose [periplasm]

52. Cellobiose transport transport via diffusion extracellular to periplasm
   Cellobiose [extracellular space] ⇌ Cellobiose [periplasm]
   Genes: YP_005225906.1 or YP_005227238.1 or YP_005228451.1

53. Cellobiose transport via permease
   Cellobiose [periplasm] → Cellobiose [cytosol]
   Genes: YP_005229594.1

54. Chloride (Cl-1) transport via diffusion (extracellular to periplasm)
   Chloride [extracellular space] ⇌ Chloride [periplasm]
   Genes: YP_005225317.1 or YP_005226137.1 or YP_005226652.1 or YP_005227753.1 or YP_005228001.1 or YP_005228296.1 or YP_005229368.1

55. CMP transport via diffusion (extracellular to periplasm)
   CMP [extracellular space] ⇌ CMP [periplasm]
   Genes: YP_005225317.1 or YP_005226137.1 or YP_005226652.1 or YP_005227753.1 or YP_005228001.1

56. Chloramphenicol transport via diffusion (extracellular to periplasm)
   Chloramphenicol [extracellular space] ⇌ Chloramphenicol [periplasm]

57. CO2 transport via diffusion (extracellular to periplasm)
   CO2 [extracellular space] ⇌ CO2 [periplasm]
   Genes: YP_005225317.1 or YP_005226137.1 or YP_005226652.1 or YP_005227753.1 or YP_005228001.1 or YP_005228296.1 or YP_005229368.1

58. Cobalt (Co+2) transport via diffusion (extracellular to periplasm)
   Co2+ [extracellular space] ⇌ Co2+ [periplasm]
   Genes: YP_005225317.1 or YP_005226137.1 or YP_005226652.1 or YP_005227753.1 or YP_005228001.1 or YP_005228296.1 or YP_005229368.1

59. L-carnitine transport via diffusion (extracellular to periplasm)
   L-Carnitine [extracellular space] ⇌ L-Carnitine [periplasm]
   Genes: YP_005225317.1 or YP_005226137.1 or YP_005226652.1 or YP_005227753.1 or YP_005228001.1

60. Cytosine transport via diffusion (extracellular to periplasm)
   Cytosine [extracellular space] ⇌ Cytosine [periplasm]
   Genes: YP_005225317.1 or YP_005226137.1 or YP_005226652.1 or YP_005227753.1 or YP_005228001.1

61. Copper (Cu+2) transport via diffusion (extracellular to periplasm)
   Cu2+ [extracellular space] ⇌ Cu2+ [periplasm]
   Genes: YP_005225317.1 or YP_005226137.1 or YP_005226652.1 or YP_005227753.1 or YP_005228001.1 or YP_005228296.1 or YP_005229368.1

62. Copper (Cu+1) transport via diffusion (extracellular to periplasm)
   Cu+ [extracellular space] ⇌ Cu+ [periplasm]
   Genes: YP_005225317.1 or YP_005226137.1 or YP_005226652.1 or YP_005227753.1 or YP_005228001.1 or YP_005228296.1 or YP_005229368.1

63. Cyanide transport via diffusion (extracellular to periplasm)
   Hydrogen cyanide [extracellular space] ⇌ Hydrogen cyanide [periplasm]
   Genes: YP_005225317.1 or YP_005226137.1 or YP_005226652.1 or YP_005227753.1 or YP_005228001.1

64. Cyanate transport via diffusion (extracellular to periplasm)
   Cyanate [extracellular space] ⇌ Cyanate [periplasm]
   Genes: YP_005225317.1 or YP_005226137.1 or YP_005226652.1 or YP_005227753.1 or YP_005228001.1

65. D-cysteine transport via diffusion (extracellular to periplasm)
   D-Cysteine [extracellular space] ⇌ D-Cysteine [periplasm]
   Genes: YP_005225317.1 or YP_005226137.1 or YP_005226652.1 or YP_005227753.1 or YP_005228001.1

66. L-cysteine transport via diffusion (extracellular to periplasm)
   L-Cysteine [extracellular space] ⇌ L-Cysteine [periplasm]
   Genes: YP_005225317.1 or YP_005226137.1 or YP_005226652.1 or YP_005227753.1 or YP_005228001.1

67. Cytidine transport via diffusion (extracellular to periplasm)
   Cytidine [extracellular space] ⇌ Cytidine [periplasm]
   Genes: YP_005225317.1 or YP_005226137.1 or YP_005226652.1 or YP_005227753.1 or YP_005228001.1

68. D-Alanine transport via diffusion (extracellular to periplasm)
   D-Alanine [extracellular space] ⇌ D-Alanine [periplasm]
   Genes: YP_005225317.1 or YP_005226137.1 or YP_005226652.1 or YP_005227753.1 or YP_005228001.1

69. DAMP transport via diffusion (extracellular to periplasm)
   DAMP [extracellular space] ⇌ DAMP [periplasm]
   Genes: YP_005225317.1 or YP_005226137.1 or YP_005226652.1 or YP_005227753.1 or YP_005228001.1

70. 1,5-Diaminopentane transport via diffusion (extracellular to periplasm)
   1,5-Diaminopentane [extracellular space] ⇌ 1,5-Diaminopentane [periplasm]
   Genes: YP_005225317.1 or YP_005226137.1 or YP_005226652.1 or YP_005227753.1 or YP_005228001.1

71. D-arabinose transport via diffusion (extracellular to periplasm)
   D Arabinose [extracellular space] ⇌ D Arabinose [periplasm]
   Genes: YP_005225906.1 or YP_005227238.1 or YP_005228451.1

72. Decanoate transport via diffusion (extracellular to periplasm)
   Decanoate (n-C10:0) [extracellular space] ⇌ Decanoate (n-C10:0) [periplasm]
   Genes: YP_005225317.1 or YP_005226137.1 or YP_005226652.1 or YP_005227753.1 or YP_005228001.1

73. DCMP transport via diffusion (extracellular to periplasm)
   DCMP [extracellular space] ⇌ DCMP [periplasm]
   Genes: YP_005225317.1 or YP_005226137.1 or YP_005226652.1 or YP_005227753.1 or YP_005228001.1

74. 2-dehydro-3-deoxy-D-gluconate transport via diffusion (extracellular to periplasm)
   2-Dehydro-3-deoxy-D-gluconate [extracellular space] ⇌ 2-Dehydro-3-deoxy-D-gluconate [periplasm]
   Genes: YP_005225317.1 or YP_005226137.1 or YP_005226652.1 or YP_005227753.1 or YP_005228001.1

75. DGMP transport via diffusion (extracellular to periplasm)
   DGMP [extracellular space] ⇌ DGMP [periplasm]
   Genes: YP_005225317.1 or YP_005226137.1 or YP_005226652.1 or YP_005227753.1 or YP_005228001.1

76. Deoxyguanosine transport via diffusion (extracellular to periplasm)
   Deoxyguanosine [extracellular space] ⇌ Deoxyguanosine [periplasm]
   Genes: YP_005225317.1 or YP_005226137.1 or YP_005226652.1 or YP_005227753.1 or YP_005228001.1

77. Dihydroxyacetone transport via diffusion (extracellular to periplasm)
   Dihydroxyacetone [extracellular space] ⇌ Dihydroxyacetone [periplasm]
   Genes: YP_005225317.1 or YP_005226137.1 or YP_005226652.1 or YP_005227753.1 or YP_005228001.1

78. DIMP transport via diffusion (extracellular to periplasm)
   DIMP [extracellular space] ⇌ DIMP [periplasm]
   Genes: YP_005225317.1 or YP_005226137.1 or YP_005226652.1 or YP_005227753.1 or YP_005228001.1

79. Deoxyinosine transport via diffusion (extracellular to periplasm)
   Deoxyinosine [extracellular space] ⇌ Deoxyinosine [periplasm]
   Genes: YP_005225317.1 or YP_005226137.1 or YP_005226652.1 or YP_005227753.1 or YP_005228001.1

80. D-lactate transport via diffusion (extracellular to periplasm)
   D-Lactate [extracellular space] ⇌ D-Lactate [periplasm]
   Genes: YP_005225317.1 or YP_005226137.1 or YP_005226652.1 or YP_005227753.1 or YP_005228001.1

81. Dimethyl sulfoxide transport via diffusion (extracellular to periplasm)
   Dimethyl sulfoxide [extracellular space] ⇌ Dimethyl sulfoxide [periplasm]
   Genes: YP_005225317.1 or YP_005226137.1 or YP_005226652.1 or YP_005227753.1 or YP_005228001.1

82. Dimethyl sulfide transport via diffusion (extracellular to periplasm)
   Dimethyl sulfide [extracellular space] ⇌ Dimethyl sulfide [periplasm]
   Genes: YP_005225317.1 or YP_005226137.1 or YP_005226652.1 or YP_005227753.1 or YP_005228001.1

83. Dopamine transport via diffusion (extracellular to periplasm)
   Dopamine [extracellular space] ⇌ Dopamine [periplasm]
   Genes: YP_005225317.1 or YP_005226137.1 or YP_005226652.1 or YP_005227753.1 or YP_005228001.1

84. Doxorubicin transport via diffusion (extracellular to periplasm)
   Doxorubicin [extracellular space] ⇌ Doxorubicin [periplasm]

85. Deoxyribose transport via diffusion extracellular to periplasm
   Deoxyribose [extracellular space] ⇌ Deoxyribose [periplasm]
   Genes: YP_005225906.1 or YP_005228451.1

86. D-serine transport via diffusion (extracellular to periplasm)
   D-Serine [extracellular space] ⇌ D-Serine [periplasm]
   Genes: YP_005225317.1 or YP_005226137.1 or YP_005226652.1 or YP_005227753.1 or YP_005228001.1

87. DTMP transport via diffusion (extracellular to periplasm)
   DTMP [extracellular space] ⇌ DTMP [periplasm]
   Genes: YP_005225317.1 or YP_005226137.1 or YP_005226652.1 or YP_005227753.1 or YP_005228001.1

88. DUMP transport via diffusion (extracellular to periplasm)
   DUMP [extracellular space] ⇌ DUMP [periplasm]
   Genes: YP_005225317.1 or YP_005226137.1 or YP_005226652.1 or YP_005227753.1 or YP_005228001.1

89. Ethanolamine transport via diffusion (extracellular)
   Ethanolamine [extracellular space] ⇌ Ethanolamine [periplasm]
   Genes: YP_005225317.1 or YP_005226137.1 or YP_005226652.1 or YP_005227753.1 or YP_005228001.1

90. Ethanesulfonate transport via diffusion (extracellular to periplasm)
   Ethanesulfonate [extracellular space] ⇌ Ethanesulfonate [periplasm]
   Genes: YP_005225317.1 or YP_005226137.1 or YP_005226652.1 or YP_005227753.1 or YP_005228001.1 or YP_005228296.1 or YP_005229368.1

91. Ethanol transport via diffusion (extracellular to periplasm)
   Ethanol [extracellular space] ⇌ Ethanol [periplasm]
   Genes: YP_005225317.1 or YP_005226137.1 or YP_005226652.1 or YP_005227753.1 or YP_005228001.1 or YP_005228296.1 or YP_005229368.1

92. Fructose 6-phosphate transport via diffusion (extracellular to periplasm)
   D-Fructose 6-phosphate [extracellular space] ⇌ D-Fructose 6-phosphate [periplasm]
   Genes: YP_005225317.1 or YP_005226137.1 or YP_005226652.1 or YP_005227753.1 or YP_005228001.1

93. Formaldehyde transport via diffusion (extracellular to periplasm)
   Formaldehyde [extracellular space] ⇌ Formaldehyde [periplasm]
   Genes: YP_005225317.1 or YP_005226137.1 or YP_005226652.1 or YP_005227753.1 or YP_005228001.1

94. Iron (II) transport via diffusion (extracellular to periplasm)
   Fe2+ [extracellular space] ⇌ Fe2+ [periplasm]
   Genes: YP_005225317.1 or YP_005226137.1 or YP_005226652.1 or YP_005227753.1 or YP_005228001.1 or YP_005228296.1 or YP_005229368.1

95. Iron (III) transport via diffusion (extracellular to periplasm)
   Fe3+ [extracellular space] ⇌ Fe3+ [periplasm]
   Genes: YP_005225317.1 or YP_005226137.1 or YP_005226652.1 or YP_005227753.1 or YP_005228001.1 or YP_005228296.1 or YP_005229368.1

96. Formate transport via diffusion (extracellular to periplasm)
   Formate [extracellular space] ⇌ Formate [periplasm]
   Genes: YP_005225317.1 or YP_005226137.1 or YP_005226652.1 or YP_005227753.1 or YP_005228001.1 or YP_005228296.1 or YP_005229368.1

97. Fructoselysine transporter via diffusion (extracellular)
   Fructoselysine [extracellular space] ⇌ Fructoselysine [periplasm]
   Genes: YP_005225317.1 or YP_005226137.1 or YP_005226652.1 or YP_005227753.1 or YP_005228001.1

98. D-fructose transport via diffusion (extracellular to periplasm)
   D-Fructose [extracellular space] ⇌ D-Fructose [periplasm]
   Genes: YP_005225317.1 or YP_005226137.1 or YP_005226652.1 or YP_005227753.1 or YP_005228001.1

99. D-fructuronate transport via diffusion (extracellular)
   D-Fructuronate [extracellular space] ⇌ D-Fructuronate [periplasm]
   Genes: YP_005225317.1 or YP_005226137.1 or YP_005226652.1 or YP_005227753.1 or YP_005228001.1

100. L-fucose transport via diffusion (extracellular to periplasm)
   L-Fucose [extracellular space] ⇌ L-Fucose [periplasm]
   Genes: YP_005225317.1 or YP_005226137.1 or YP_005226652.1 or YP_005227753.1 or YP_005228001.1

101. Fumarate transport via diffusion (extracellular to periplasm)
   Fumarate [extracellular space] ⇌ Fumarate [periplasm]
   Genes: YP_005225317.1 or YP_005226137.1 or YP_005226652.1 or YP_005227753.1 or YP_005228001.1

102. Fusidic acid transport via diffusion (extracellular to periplasm)
   Fusidic acid [extracellular space] ⇌ Fusidic acid [periplasm]

103. D-glucose 1-phosphate transport via diffusion
   D-Glucose 1-phosphate [extracellular space] ⇌ D-Glucose 1-phosphate [periplasm]
   Genes: YP_005225317.1 or YP_005226137.1 or YP_005226652.1 or YP_005227753.1 or YP_005228001.1

104. Glycero-3-phosphocholine transport via diffusion (extracellular to periplasm)
   Sn-Glycero-3-phosphocholine [extracellular space] ⇌ Sn-Glycero-3-phosphocholine [periplasm]
   Genes: YP_005225317.1 or YP_005226137.1 or YP_005226652.1 or YP_005227753.1 or YP_005228001.1

105. Glycero-3-phosphoethanolamine transport via diffusion (extracellular to periplasm)
   Sn-Glycero-3-phosphoethanolamine [extracellular space] ⇌ Sn-Glycero-3-phosphoethanolamine [periplasm]
   Genes: YP_005225317.1 or YP_005226137.1 or YP_005226652.1 or YP_005227753.1 or YP_005228001.1

106. Glycerophoglycerol transport via diffusion (extracellular to periplasm)
   Glycerophosphoglycerol [extracellular space] ⇌ Glycerophosphoglycerol [periplasm]
   Genes: YP_005225317.1 or YP_005226137.1 or YP_005226652.1 or YP_005227753.1 or YP_005228001.1

107. Glycero-3-phospho-1-inositol transport via diffusion (extracellular to periplasm)
   Sn-Glycero-3-phospho-1-inositol [extracellular space] ⇌ Sn-Glycero-3-phospho-1-inositol [periplasm]
   Genes: YP_005225317.1 or YP_005226137.1 or YP_005226652.1 or YP_005227753.1 or YP_005228001.1

108. Glycerophosphserine transport via diffusion (extracellular to periplasm)
   Glycerophosphoserine [extracellular space] ⇌ Glycerophosphoserine [periplasm]
   Genes: YP_005225317.1 or YP_005226137.1 or YP_005226652.1 or YP_005227753.1 or YP_005228001.1

109. Glucose 6-phosphate transport via diffusion (extracellular to periplasm)
   D-Glucose 6-phosphate [extracellular space] ⇌ D-Glucose 6-phosphate [periplasm]
   Genes: YP_005225317.1 or YP_005226137.1 or YP_005226652.1 or YP_005227753.1 or YP_005228001.1

110. D-galactose 1-phosphate transport via diffusion (extracellular to periplasm)
   Alpha-D-Galactose 1-phosphate [extracellular space] ⇌ Alpha-D-Galactose 1-phosphate [periplasm]
   Genes: YP_005225317.1 or YP_005226137.1 or YP_005226652.1 or YP_005227753.1 or YP_005228001.1

111. Beta D-galactose transport via diffusion (extracellular to periplasm)
   Beta D-Galactose [extracellular space] ⇌ Beta D-Galactose [periplasm]
   Genes: YP_005225317.1 or YP_005226137.1 or YP_005226652.1 or YP_005227753.1 or YP_005228001.1

112. L-galactonate transport via diffusion (extracellular to periplasm)
   L-Galactonate [extracellular space] ⇌ L-Galactonate [periplasm]
   Genes: YP_005225317.1 or YP_005226137.1 or YP_005226652.1 or YP_005227753.1 or YP_005228001.1

113. D-galactonate transport via diffusion (extracellular to periplasm)
   D-Galactonate [extracellular space] ⇌ D-Galactonate [periplasm]
   Genes: YP_005225317.1 or YP_005226137.1 or YP_005226652.1 or YP_005227753.1 or YP_005228001.1

114. D-galactarte transport via diffusion (extracellular to periplasm)
   D-Galactarate [extracellular space] ⇌ D-Galactarate [periplasm]
   Genes: YP_005225317.1 or YP_005226137.1 or YP_005226652.1 or YP_005227753.1 or YP_005228001.1

115. D-galactose transport via diffusion (extracellular to periplasm)
   D-Galactose [extracellular space] ⇌ D-Galactose [periplasm]
   Genes: YP_005225317.1 or YP_005226137.1 or YP_005226652.1 or YP_005227753.1 or YP_005228001.1

116. Galactitol transport via diffusion (extracellular to periplasm)
   Galactitol [extracellular space] ⇌ Galactitol [periplasm]
   Genes: YP_005225317.1 or YP_005226137.1 or YP_005226652.1 or YP_005227753.1 or YP_005228001.1

117. D-galacturonate transport via diffusion (extracellular to periplasm)
   D-Galacturonate [extracellular space] ⇌ D-Galacturonate [periplasm]
   Genes: YP_005225317.1 or YP_005226137.1 or YP_005226652.1 or YP_005227753.1 or YP_005228001.1 or YP_005228296.1 or YP_005229368.1

118. D-glucosamine 6-phosphate transport via diffusion (extracellular to periplasm)
   D-Glucosamine 6-phosphate [extracellular space] ⇌ D-Glucosamine 6-phosphate [periplasm]
   Genes: YP_005225317.1 or YP_005226137.1 or YP_005226652.1 or YP_005227753.1 or YP_005228001.1

119. D-glucosamine transport via diffusion (extracellular to periplasm)
   D-Glucosamine [extracellular space] ⇌ D-Glucosamine [periplasm]
   Genes: YP_005225317.1 or YP_005226137.1 or YP_005226652.1 or YP_005227753.1 or YP_005228001.1

120. GDP transport via diffusion (extracellular to periplasm)
   GDP [extracellular space] ⇌ GDP [periplasm]
   Genes: YP_005225317.1 or YP_005226137.1 or YP_005226652.1 or YP_005227753.1 or YP_005228001.1

121. D-gluconate transport via diffusion (extracellular to periplasm)
   D-Gluconate [extracellular space] ⇌ D-Gluconate [periplasm]
   Genes: YP_005225317.1 or YP_005226137.1 or YP_005226652.1 or YP_005227753.1 or YP_005228001.1

122. D-glucarate transport via diffusion (extracellular to periplasm)
   D-Glucarate [extracellular space] ⇌ D-Glucarate [periplasm]
   Genes: YP_005225317.1 or YP_005226137.1 or YP_005226652.1 or YP_005227753.1 or YP_005228001.1

123. Glucose transport via diffusion (extracellular to periplasm)
   D-Glucose [extracellular space] ⇌ D-Glucose [periplasm]
   Genes: YP_005224560.1 or YP_005225317.1 or YP_005225477.1 or YP_005226137.1 or YP_005226652.1 or YP_005227753.1 or YP_005227943.1 or YP_005228001.1

124. D-glucuronate 1-phosphate transport via diffusion (extracellular to periplasm)
   D-Glucuronate 1-phosphate [extracellular space] ⇌ D-Glucuronate 1-phosphate [periplasm]
   Genes: YP_005225317.1 or YP_005226137.1 or YP_005226652.1 or YP_005227753.1 or YP_005228001.1

125. D-glucuronat transport via diffusion (extracellular to periplasm)
   D-Glucuronate [extracellular space] ⇌ D-Glucuronate [periplasm]
   Genes: YP_005225317.1 or YP_005226137.1 or YP_005226652.1 or YP_005227753.1 or YP_005228001.1 or YP_005228296.1 or YP_005229368.1

126. L-glutamine transport via diffusion (extracellular to periplasm)
   L-Glutamine [extracellular space] ⇌ L-Glutamine [periplasm]
   Genes: YP_005225317.1 or YP_005226137.1 or YP_005226652.1 or YP_005227753.1 or YP_005228001.1

127. L-glutamate transport via diffusion (extracellular to periplasm)
   L-Glutamate [extracellular space] ⇌ L-Glutamate [periplasm]
   Genes: YP_005225317.1 or YP_005226137.1 or YP_005226652.1 or YP_005227753.1 or YP_005228001.1

128. Glyceraldehyde transport via diffusion (extracellular to periplasm)
   D-Glyceraldehyde [extracellular space] ⇌ D-Glyceraldehyde [periplasm]
   Genes: YP_005225317.1 or YP_005226137.1 or YP_005226652.1 or YP_005227753.1 or YP_005228001.1

129. Glycine betaine transport via diffusion (extracellular to periplasm)
   Glycine betaine [extracellular space] ⇌ Glycine betaine [periplasm]
   Genes: YP_005225317.1 or YP_005226137.1 or YP_005226652.1 or YP_005227753.1 or YP_005228001.1

130. Glycerol-2-phosphate transport via diffusion (extracellular to periplasm)
   Glycerol 2-phosphate [extracellular space] ⇌ Glycerol 2-phosphate [periplasm]
   Genes: YP_005225317.1 or YP_005226137.1 or YP_005226652.1 or YP_005227753.1 or YP_005228001.1

Subsystem: Transport, Outer Membrane Porin